Model Exported from COBRA Toolbox (emilpaulitz/PCM): sulfolipid synthesis, eukaryotic pathway
Organism: an organism or community that the file does not name
3 reactions and 3 genes.

1. sulfoquinovosyl transferase, EC 2.4.1.-
   UDP-6-sulfoquinovose [chloroplast] + [GL0201] DG(16:0/18:2(9Z,12Z)), eukaryotic [chloroplastMembrane] => Uridine diphosphate [chloroplast] + H+, proton [chloroplast] + [GL0501] SQDG(16:0/18:2(9Z,12Z)), eukaryotic [chloroplastMembrane]
   Genes: ATAre_2_5G10280

2. sn-2 acyl-lipid omega-3 desaturase, chloroplastic, EC 1.14.19.35
   O2, oxygen [chloroplast] + 2 H+, proton [chloroplast] + 2 Reduced ferredoxin [chloroplast] + [GL0501] SQDG(16:0/18:2(9Z,12Z)), eukaryotic [chloroplastMembrane] => 2 H2O, water [chloroplast] + 2 Oxidized ferredoxin [chloroplast] + [GL0501] SQDG(16:0/18:3(9Z,12Z,15Z)), eukaryotic [chloroplastMembrane]
   Genes: ATAre_2_3G19980

3. sn-2 acyl-lipid omega-3 desaturase, chloroplastic, EC 1.14.19.35
   O2, oxygen [chloroplast] + 2 H+, proton [chloroplast] + 2 Reduced ferredoxin [chloroplast] + [GL0501] SQDG(16:0/18:2(9Z,12Z)), eukaryotic [chloroplastMembrane] => 2 H2O, water [chloroplast] + 2 Oxidized ferredoxin [chloroplast] + [GL0501] SQDG(16:0/18:3(9Z,12Z,15Z)), eukaryotic [chloroplastMembrane]
   Genes: ATAre_2_5G14340

Genes: ATAre_2_3G19980, ATAre_2_5G14340, ATAre_2_5G10280